CC (cumbof/muODE): N-acetylglucosamine degradation I
Organism: an organism or community that the file does not name
4 reactions and 2 genes.

reaction | equation | compartment | EC | gene rule | PMID
N-Acetyl-D-glucosamine-6-phosphate amidohydrolase | H2O + N-Acetyl-D-glucosamine 6-phosphate -> Acetate + D-Glucosamine phosphate | cytosol | 3.5.1.25 | CP102277_1_1548 | -
N-Acetyl-D-galactosamine 6-phosphate amidohydrolase | H2O + N-Acetyl-D-galactosamine 6-phosphate <-> Acetate + D-Galactosamine 6-phosphate | cytosol | 3.5.1.25 | CP102277_1_1548 | -
D-glucosamine-6-phosphate aminohydrolase (ketol isomerizing) | H2O + D-Glucosamine phosphate -> NH3 + D-fructose-6-phosphate | cytosol | 3.5.99.6 | CP102277_1_1549 | -
D-glucosamine-6-phosphate aminohydrolase (ketol isomerizing) | H2O + D-Glucosamine phosphate -> NH3 + 6-O-phosphonato-beta-D-fructofuranose | cytosol | 3.5.99.6 | CP102277_1_1549 | -

Genes: CP102277_1_1549, CP102277_1_1548